# Cardiolipin Biosynthesis CL(a-13:0/i-21:0/a-25:0/i-24:0) (SMP0048262, PW049168)

Organism: Homo sapiens
Category: Metabolite Pathway / Disease

## Reactions and transport
1. NADH + Dihydroxyacetone phosphate + Hydrogen Ion => NAD + Glycerol 3-phosphate; catalysed by Glycerol-3-phosphate dehydrogenase [NAD(+)], cytoplasmic (GPD1)
2. Anteisotridecanoyl-CoA + Glycerol 3-phosphate => Coenzyme A + LPA(a-13:0/0:0); catalysed by Glycerol-3-phosphate acyltransferase 1, mitochondrial (GPAM)
3. Isoheneicosanoyl-CoA + LPA(a-13:0/0:0) => Coenzyme A + PA(a-13:0/i-21:0); catalysed by 1-acyl-sn-glycerol-3-phosphate acyltransferase epsilon (AGPAT5)
4. Cytidine triphosphate + PA(a-13:0/i-21:0) => CDP-DG(a-13:0/i-21:0) + Pyrophosphate; catalysed by Phosphatidate cytidylyltransferase 2 (CDS2); EC 2.7.7.41
5. CDP-DG(a-13:0/i-21:0) + Glycerol 3-phosphate => Cytidine monophosphate + PGP(a-13:0/i-21:0); catalysed by CDP-diacylglycerol--glycerol-3-phosphate 3-phosphatidyltransferase, mitochondrial (PGS1); EC 2.7.8.5
6. PGP(a-13:0/i-21:0) + Water => PG(a-13:0/i-21:0) + Phosphate; catalysed by Phosphatidylglycerophosphatase and protein-tyrosine phosphatase 1 (PTPMT1)
7. CDP-DG(a-25:0/i-24:0) + PG(a-13:0/i-21:0) => Cytidine monophosphate + CL(a-13:0/i-21:0/a-25:0/i-24:0); catalysed by Cardiolipin synthase (CRLS1)

## Linked pathways
Glycolysis via Dihydroxyacetone phosphate

## Proteins
Phosphatidate cytidylyltransferase 2 (CDS2, O95674); Cardiolipin synthase (CRLS1, Q9UJA2); CDP-diacylglycerol--glycerol-3-phosphate 3-phosphatidyltransferase, mitochondrial (PGS1, Q32NB8); Glycerol-3-phosphate acyltransferase 1, mitochondrial (GPAM, Q9HCL2); Glycerol-3-phosphate dehydrogenase [NAD(+)], cytoplasmic (GPD1, P21695); Phosphatidylglycerophosphatase and protein-tyrosine phosphatase 1 (PTPMT1, Q8WUK0); 1-acyl-sn-glycerol-3-phosphate acyltransferase epsilon (AGPAT5, Q9NUQ2)

## Metabolites
Anteisotridecanoyl-CoA; CDP-DG(a-13:0/i-21:0); CDP-DG(a-25:0/i-24:0); CL(a-13:0/i-21:0/a-25:0/i-24:0); Coenzyme A; Cytidine monophosphate; Cytidine triphosphate; Dihydroxyacetone phosphate; Glycerol 3-phosphate; Hydrogen Ion; Isoheneicosanoyl-CoA; LPA(a-13:0/0:0); NAD; NADH; PA(a-13:0/i-21:0); PG(a-13:0/i-21:0); PGP(a-13:0/i-21:0); Phosphate; Pyrophosphate; Water

## Description
Cardiolipin (CL) is an important component of the inner mitochondrial membrane where it constitutes about 20% of the total lipid composition. It is essential for the optimal function of numerous enzymes that are involved in mitochondrial energy metabolism. (Wikipedia) Cardiolipin biosynthesis occurs mainly in the mitochondria, but there also exists an alternative synthesis route for CDP-diacylglycerol that takes place in the endoplasmic reticulum. This second route may supplement this pathway. All membrane-localized enzymes are coloured dark green in the image. First, dihydroxyacetone phosphate (or glycerone phosphate) from glycolysis is used by the cytosolic enzyme glycerol-3-phosphate dehydrogenase [NAD(+)] to synthesize sn-glycerol 3-phosphate. Second, the mitochondrial outer membrane enzyme glycerol-3-phosphate acyltransferase esterifies an acyl-group to the sn-1 position of sn-glycerol 3-phosphate to form 1-acyl-sn-glycerol 3-phosphate (lysophosphatidic acid or LPA). Third, the enzyme 1-acyl-sn-glycerol-3-phosphate acyltransferase converts LPA into phosphatidic acid (PA or 1,2-diacyl-sn-glycerol 3-phosphate) by esterifying an acyl-group to the sn-2 position of the glycerol backbone. PA is then transferred to the inner mitochondrial membrane to continue cardiolipin synthesis. Fourth, magnesium-dependent phosphatidate cytidylyltransferase catalyzes the conversion of PA into CDP-diacylglycerol. Fifth, CDP-diacylglycerol--glycerol-3-phosphate 3-phosphatidyltransferase synthesizes phosphatidylglycerophosphate (PGP). Sixth, phosphatidylglycerophosphatase and protein-tyrosine phosphatase dephosphorylates PGP to form phosphatidylglycerol (PG). Last, cardiolipin synthase catalyzes the synthesis of cardiolipin by transferring a phosphatidyl group from a second CDP-diacylglycerol to PG. It requires a divalent metal cation cofactor. Newly synthesized cardiolipins undergo remodeling, a process carried out by the enzyme tafazzin. A mutated tafazzin gene disrupts this post-synthetic remodeling and causes Barth syndrome (BTHS), an X-linked human disease (PMID: 16973164). BTHS patients seem to lack acyl specificity and consequently, many potential cardiolipin species can exist (PMID: 16226238).

## References
PMID 16678169, PMID 21173190, PMID 22409430, PMID 18238778, PMID 16460752, PMID 24549054, PMID 7772607, PMID 14702039, PMID 17974005